tRNA Charging in an organism or community that the file does not name
Subsystem of target_model_Cluster24_nrps (kaist-sbml/gem), a genome-scale metabolic model of an organism or community that the file does not name. It holds 18 reactions and 25 genes.

- tRNA(Ala) + ATP + L-Alanine → L-Alanyl-tRNA(Ala) + Diphosphate + AMP in the cytoplasm. Alanyl-tRNA synthetase (EC 6.1.1.7), encoded by SVEN_RS05360.
- ATP + L-Arginine + tRNA(Arg) → AMP + L-Arginyl-tRNA(Arg) + Diphosphate in the cytoplasm. Arginyl-tRNA synthetase (EC 6.1.1.19), encoded by SVEN_RS15700.
- tRNA(Asp) + ATP + L-Aspartate → AMP + L-Aspartyl-tRNA(Asp) + Diphosphate in the cytoplasm. Aspartyl-tRNA synthetase (EC 6.1.1.12, 6.1.1.23), encoded by SVEN_RS17605.
- tRNA(Cys) + ATP + L-Cysteine → AMP + L-Cysteinyl-tRNA(Cys) + Diphosphate in the cytoplasm. Cysteinyl-tRNA synthetase (EC 6.1.1.15, 6.1.1.16), encoded by SVEN_RS06150 or SVEN_RS19700.
- ATP + Glycine + tRNA(Gly) → AMP + Glycyl-tRNA(Gly) + Diphosphate in the cytoplasm. Glycyl-tRNA synthetase (EC 6.1.1.14), encoded by SVEN_RS11285 or SVEN_RS11290.
- tRNA(His) + ATP + L-Histidine → L-Histidyl-tRNA(His) + AMP + Diphosphate in the cytoplasm. Histidyl-tRNA synthetase (EC 6.1.1.21), encoded by SVEN_RS05395.
- ATP + L-Isoleucine + tRNA(Ile) → AMP + L-Isoleucyl-tRNA(Ile) + Diphosphate in the cytoplasm. Isoleucyl-tRNA synthetase (EC 6.1.1.5), encoded by SVEN_RS08505.
- tRNA(Leu) + ATP + L-Leucine → AMP + L-Leucyl-tRNA(Leu) + Diphosphate in the cytoplasm. Leucyl-tRNA synthetase (EC 6.1.1.4), encoded by SVEN_RS11570.
- L-Lysine + ATP + tRNA(Lys) → AMP + L-Lysine-tRNA (Lys) + Diphosphate in the cytoplasm. Lysyl-tRNA synthetase (EC 6.1.1.6), encoded by SVEN_RS15695 or SVEN_RS09005 or SVEN_RS16075.
- L-Methionine + ATP + tRNA(Met) → L-Methionyl-tRNA (Met) + AMP + Diphosphate in the cytoplasm. Methionyl-tRNA synthetase (EC 6.1.1.10), encoded by SVEN_RS17565.
- L-Methionyl-tRNA (Met) + 10-Formyltetrahydrofolate → N-Formylmethionyl-tRNA + 5,6,7,8-Tetrahydrofolate + H+ in the cytoplasm. Methionyl-tRNA formyltransferase (EC 2.1.2.9), encoded by SVEN_RS34940 or SVEN_RS05195.
- tRNA(Phe) + ATP + L-Phenylalanine → AMP + L-Phenylalanyl-tRNA(Phe) + Diphosphate in the cytoplasm. Phenylalanyl-tRNA synthetase (EC 6.1.1.20), encoded by SVEN_RS05815 and SVEN_RS05820.
- L-Proline + ATP + tRNA(Pro) → L-Prolyl-tRNA(Pro) + Diphosphate + AMP in the cytoplasm. Prolyl-tRNA synthetase (EC 6.1.1.15), encoded by SVEN_RS26570.
- ATP + L-Serine + tRNA(Ser) → AMP + L-Seryl-tRNA(Ser) + Diphosphate in the cytoplasm. Seryl-tRNA synthetase (EC 6.1.1.11), encoded by SVEN_RS18450.
- tRNA(Thr) + ATP + L-Threonine → AMP + L-Threonyl-tRNA(Thr) + Diphosphate in the cytoplasm. Threonyl-tRNA synthetase (EC 6.1.1.3), encoded by SVEN_RS05505.
- ATP + tRNA(Trp) + L-Tryptophan → AMP + L-Tryptophanyl-tRNA(Trp) + Diphosphate in the cytoplasm. Tryptophanyl-tRNA synthetase (EC 6.1.1.2), encoded by SVEN_RS22410 or SVEN_RS15805.
- ATP + tRNA(Tyr) + L-Tyrosine → AMP + L-Tyrosyl-tRNA(Tyr) + Diphosphate in the cytoplasm. tyrosyl-tRNA synthetase (EC 6.1.1.1), encoded by SVEN_RS07135.
- L-Valine + ATP + tRNA(Val) → Diphosphate + L-Valyl-tRNA(Val) + AMP in the cytoplasm. Valyl-tRNA synthetase (EC 6.1.1.9), encoded by SVEN_RS08505 or SVEN_RS11810.

Genes: SVEN_RS05360, SVEN_RS15700, SVEN_RS17605, SVEN_RS06150, SVEN_RS19700, SVEN_RS34940, SVEN_RS05195, SVEN_RS11285, SVEN_RS11290, SVEN_RS05395, SVEN_RS08505, SVEN_RS11570, SVEN_RS15695, SVEN_RS09005, SVEN_RS16075, SVEN_RS17565, SVEN_RS05815, SVEN_RS05820, SVEN_RS26570, SVEN_RS18450, SVEN_RS05505, SVEN_RS22410, SVEN_RS15805, SVEN_RS07135, SVEN_RS11810